Shewanella_halifaxensis_HAW-EB4_SEED_model (yw595/SEED), a genome-scale metabolic model of Shewanella halifaxensis: subsystems with one or two reactions

- ATP + D-Lyxulose ⇌ ADP + D-Xylulose5-phosphate in the cytosol. ATP:D-xylulose 5-phosphotransferase (EC 2.7.1.17), encoded by peg.2114.
- ATP + D-Ribulose ⇌ ADP + D-Ribulose5-phosphate in the cytosol. ATP:D-ribulose 5-phosphotransferase (EC 2.7.1.16), encoded by peg.278.
Subsystem: Ribitol, Xylitol, Arabitol, Mannitol and Sorbitol utilization

- H2O + Chitobiose ⇌ 2 N-Acetyl-D-glucosamine in the cytosol. Hexosaminidase (EC 3.2.1.52), encoded by peg.1214.
- H2O + N-Acetyl-D-glucosamine 6-phosphate ⇌ Acetate + D-Glucosamine phosphate in the cytosol. N-Acetyl-D-glucosamine-6-phosphate amidohydrolase (EC 3.5.1.25), encoded by peg.1217.
Subsystem: Chitin and N-acetylglucosamine utilization

- ATP + meso-2,6-Diaminopimelate + UDP-N-acetylmuramoyl-L-alanyl-D-glutamate → ADP + Phosphate + H+ + UDP-N-acetylmuramoyl-L-alanyl-D-gamma-glutamyl-meso-2-6-diaminopimelate in the cytosol. UDP-N-acetylmuramoyl-L-alanyl-D-glutamate:meso-2,6- (EC 6.3.2.13), encoded by peg.474.
Subsystem: Methicillin resistance in Staphylococci

- Chorismate ⇌ Isochorismate in the cytosol. Chorismate hydroxymutase (EC 5.4.4.2), encoded by peg.167.
- H2O + Isochorismate → Pyruvate + 2,3-Dihydroxy-2,3-dihydrobenzoate in the cytosol. Isochorismate pyruvate-hydrolase (EC 3.3.2.1), encoded by peg.939.
Subsystem: Siderophore enterobactin biosynthesis and ferric enterbactin transport

- L-Lysine ⇌ L-beta-Lysine in the cytosol. L-Lysine 2,3-aminomutase (EC 5.4.3.2), encoded by peg.3101.
Subsystem: Lysine degradation

- (S)-3-Hydroxybutyryl-CoA ⇌ H2O + Crotonyl-CoA in the cytosol. (S)-3-Hydroxybutanoyl-CoA hydro-lyase (EC 4.2.1.17), encoded by (peg.17) or (peg.2240) or (peg.2253) or (peg.2813) or (peg.3840) or (peg.3980).
- Acetyl-CoA + Formate ⇌ CoA + Pyruvate in the cytosol. Acetyl-CoA:formate C-acetyltransferase (EC 2.3.1.54), encoded by peg.2727.
Subsystem: Butanol Biosynthesis

- NADH + H+ + 1-Hydroxy-2-methyl-2-butenyl 4-diphosphate → H2O + NAD + Isopentenyldiphosphate in the cytosol. 1-hydroxy-2-methyl-2-(E)-butenyl 4-diphosphate reductase (ipdp) (EC 1.17.1.2), encoded by peg.1200.
- NADH + H+ + 1-Hydroxy-2-methyl-2-butenyl 4-diphosphate → H2O + NAD + DMAPP in the cytosol. 1-hydroxy-2-methyl-2-(E)-butenyl 4-diphosphate reductase (dmpp) (EC 1.17.1.2), encoded by peg.1200.
Subsystem: Isoprenoid Biosynthesis

- ATP + CoA + Acetate + H+ ⇌ PPi + AMP + Acetyl-CoA in the cytosol. Acetate:CoA ligase (AMP-forming) (EC 6.2.1.1), encoded by peg.1787.
Subsystem: Protein Acetylation and Deacetylation in Bacteria

- CTP + Glycerol-3-phosphate ⇌ PPi + CDPglycerol in the cytosol. CTP:sn-glycerol-3-phosphate cytidylyltransferase (EC 2.7.7.39), encoded by peg.1588.
- H2O + Bactoprenyl diphosphate → Phosphate + H+ + Undecaprenylphosphate in the cytosol. Undecaprenyl-diphosphate phosphohydrolase (EC 3.6.1.27), encoded by peg.1072.
Subsystem: Teichoic and lipoteichoic acids biosynthesis

- H2O + Inositol 1-phosphate → Phosphate + H+ + L-Inositol in the cytosol. myo-Inositol 1-phosphate phosphahydrolase (EC 3.1.3.25), encoded by peg.1652.
Subsystem: Di-Inositol-Phosphate biosynthesis

- (R)-S-Lactoylglutathione ⇌ GSH + 2-Oxopropanal in the cytosol. (R)-S-Lactoylglutathione methylglyoxal-lyase (isomerizing) (EC 4.4.1.5), encoded by peg.2023.
- H2O + (R)-S-Lactoylglutathione → GSH + H+ + D-Lactate in the cytosol. S-(2-Hydroxyacyl)glutathione hydrolase (EC 3.1.2.6), encoded by peg.1965.
Subsystem: Methylglyoxal Metabolism

- 2 O2- → O2 + H2O2 in the cytosol. Superoxide:superoxide oxidoreductase (EC 1.15.1.1), encoded by peg.2454.
- 2 H2O2 → 2 H2O + O2 in the cytosol. hydrogen-peroxide:hydrogen-peroxide oxidoreductase (EC 1.11.1.21, 1.11.1.6), encoded by (peg.1985) or (peg.4387) or (peg.769).
Subsystem: Protection from Reactive Oxygen Species

- NADP + Prephenate → NADPH + CO2 + p-hydroxyphenylpyruvate in the cytosol. Prephenate:NADP+ oxidoreductase(decarboxylating) (EC 1.3.1.13), encoded by peg.1166.
- NAD + Prephenate → NADH + CO2 + p-hydroxyphenylpyruvate in the cytosol. Prephenate:NAD+ oxidoreductase(decarboxylating) (EC 1.3.1.43), encoded by peg.1166.
Subsystem: Phenylalanine and Tyrosine Branches from Chorismate

- D-Altronate → H2O + 2-keto-3-deoxygluconate in the cytosol. D-Altronate hydro-lyase (EC 4.2.1.7), encoded by peg.435.
Subsystem: D-Galacturonate Utilization

- CoA + 2-Oxobutyrate ⇌ Formate + Propionyl-CoA in the cytosol. Acetyl-CoA:formate C-acetyltransferase (EC 2.3.1.54), encoded by peg.2727.
- ATP + H+ + Propionate ⇌ ADP + Propionyl phosphate in the cytosol. ATP:acetate phosphotransferase (EC 2.7.2.1), encoded by (peg.2730) or (peg.2883).
Subsystem: Threonine anaerobic catabolism gene cluster

- Sedoheptulose 1,7-bisphosphate ⇌ Glycerone-phosphate + D-Erythrose4-phosphate in the cytosol. Sedoheptulose 1,7-bisphosphate D-glyceraldehyde-3-phosphate-lyase (EC 4.1.2.13), encoded by peg.897.
Subsystem: Calvin-Benson cycle

- 4-Hydroxy-2-oxoglutarate ⇌ Pyruvate + Glyoxalate in the cytosol. 4-Hydroxy-2-oxoglutarate glyoxylate-lyase (EC 4.1.3.16), encoded by peg.2052.
- H2O + Acetyl-CoA + Glyoxalate → CoA + H+ + L-Malate in the cytosol. L-Malate glyoxylate-lyase (CoA-acetylating) (EC 4.1.3.2), encoded by (peg.1432) or (peg.2369).
Subsystem: Glyoxylate bypass

- H2O + 2 NAD + UDP-glucose ⇌ 2 NADH + 3 H+ + UDPglucuronate in the cytosol. UDPglucose:NAD+ oxidoreductase (EC 1.1.1.22), encoded by peg.1584.
Subsystem: Lipid A-Ara4N pathway ( Polymyxin resistance )

- H+ + 2-Hydroxy-3-keto-5-methylthiopentenyl-1-phosphate → 2,3-diketo5-methylthio-1-phosphopentane in the cytosol. 2,3-diketo-5-methylthiopentyl-1-phosphate enolase (EC 3.1.3.77), encoded by peg.72.
- H2O + 2-Hydroxy-3-keto-5-methylthiopentenyl-1-phosphate → Phosphate + H+ + 1,2-dihydroxy-3-keto-5-methylthiopentene in the cytosol. 2-hydroxy-3-keto-5-methylthiopentenyl-1-phosphate phophatase (EC 3.1.3.77), encoded by peg.72.
Subsystem: Methionine Salvage

- ATP + L-Glutamate + H+ + tRNA-Glu → PPi + AMP + L-Glutamyl-tRNA-Glu in the cytosol. L-Glutamate:tRNA(Glu) ligase (AMP-forming) (EC 6.1.1.24), encoded by peg.1622.
Subsystem: Glu-tRNA(Gln) transamidation

- H2O + 2-Phosphoglycolate → Phosphate + H+ + Glycolate in the cytosol. 2-Phosphoglycolate phosphohydrolase (EC 3.1.3.18), encoded by peg.4265.
Subsystem: Glycolate, glyoxylate interconversions

- Pyruvate + Acetaldehyde ⇌ 4-Hydroxy-2-oxovalerate in the cytosol. 4-hydroxy-2-oxopentanoate pyruvate-lyase (EC 4.1.3.39), encoded by peg.2198.
Subsystem: Biphenyl Degradation

- H2O + NADP + Betaine aldehyde ⇌ NADPH + 2 H+ + BET in the cytosol. p-Cumic alcohol:NADP+ oxidoreductase (EC 1.2.1.8), encoded by peg.1119.
- H2O + NAD + Betaine aldehyde ⇌ NADH + 2 H+ + BET in the cytosol. p-cumic alcohol:NAD+ oxidoreductase (EC 1.2.1.8), encoded by peg.1119.
Subsystem: Choline and Betaine Uptake and Betaine Biosynthesis

- Chorismate → Prephenate in the cytosol. Chorismate pyruvatemutase (EC 5.4.99.5), encoded by (peg.1166) or (peg.1171).
Subsystem: Chorismate Synthesis

- H2O + 3-oxoadipate-enol-lactone → H+ + 3-Oxoadipate in the cytosol. 4-Carboxymethylbut-3-en-4-olide enol-lactonohydrolase (EC 3.1.1.24), encoded by peg.2429.
- Succinyl-CoA + 3-Oxoadipate ⇌ Succinate + 3-Oxoadipyl-CoA in the cytosol. Succinyl-CoA:3-oxoadipate CoA-transferase (EC 2.8.3.6), encoded by (peg.2236 and peg.2237) or (peg.3102 and peg.3103).
Subsystem: Catechol branch of beta-ketoadipate pathway

- H2O + GTP → Formate + H+ + 7,8-Dihydroneopterin 3'-triphosphate in the cytosol. GTP 7,8-8,9-dihydrolase (EC 3.5.4.16), encoded by peg.448.
Subsystem: tRNA modification Archaea Henri

- ATP + D-Ribose ⇌ ADP + ribose-5-phosphate in the cytosol. ATP:D-ribose 5-phosphotransferase (EC 2.7.1.15), encoded by peg.614.
- ribose-5-phosphate ⇌ D-Ribulose5-phosphate in the cytosol. D-Ribose-5-phosphate ketol-isomerase (EC 5.3.1.6), encoded by peg.921.
Subsystem: D-ribose utilization

- Isopentenyldiphosphate + DMAPP → PPi + Geranyldiphosphate in the cytosol. Dimethylallyl-diphosphate:isopentenyl-diphosphate (EC 2.5.1.10), encoded by (peg.3235) or (peg.958).
- Isopentenyldiphosphate + Geranyldiphosphate → PPi + Farnesyldiphosphate in the cytosol. Geranyl-diphosphate:isopentenyl-diphosphate geranyltrans-transferase (EC 2.5.1.10), encoded by (peg.3235) or (peg.958).
Subsystem: Carotenoids

- H2O + CELB ⇌ 2 beta-D-Glucose in the cytosol. beta-D-Glucoside glucohydrolase (EC 3.2.1.21), encoded by peg.1605.
Subsystem: Beta-Glucoside Metabolism

- H2O + dUTP → PPi + dUMP in the cytosol. dUTP nucleotidohydrolase (EC 3.6.1.23), encoded by (peg.1291) or (peg.451).
Subsystem: Nudix proteins (nucleoside triphosphate hydrolases)

- H2O + 10-Formyltetrahydrofolate → Formate + H+ + Tetrahydrofolate in the cytosol. 10-Formyltetrahydrofolate amidohydrolase (EC 3.5.1.10), encoded by peg.3137.
- ATP + 5-Formyltetrahydrofolate → ADP + Phosphate + 5-10-Methenyltetrahydrofolate in the cytosol. 5-Formyltetrahydrofolate cyclo-ligase (ADP-forming) (EC 6.3.3.2), encoded by peg.3553.
Subsystem: One-carbon metabolism by tetrahydropterines

- UDP-glucose ⇌ UDP-galactose in the cytosol. UDPglucose 4-epimerase (EC 5.1.3.2), encoded by peg.1612.
Subsystem: N-linked Glycosylation in Bacteria

- UTP + Glucose-1-phosphate ⇌ PPi + UDP-glucose in the cytosol. UTP:alpha-D-glucose-1-phosphate uridylyltransferase (EC 2.7.7.9), encoded by peg.1613.
Subsystem: Sucrose Metabolism

- H2O + Melibiose ⇌ D-Glucose + Galactose in the cytosol. alpha-D-Glucoside glucohydrolase (EC 3.2.1.22), encoded by peg.2548.
Subsystem: Fructooligosaccharides(FOS) and Raffinose Utilization

- H+ + Prephenate → H2O + CO2 + Phenylpyruvate in the cytosol. Prephenate hydro-lyase (decarboxylating) (EC 4.2.1.91), encoded by peg.1171.
Subsystem: Phenylalanine synthesis

- ATP + L-Glutamate + L-Cysteine → ADP + Phosphate + H+ + gamma-Glutamylcysteine in the cytosol. L-Glutamate:L-cysteine gamma-ligase (ADP-forming) (EC 6.3.2.2), encoded by peg.1313.
- ATP + Glycine + gamma-Glutamylcysteine → ADP + Phosphate + GSH + H+ in the cytosol. gamma-L-Glutamyl-L-cysteine:glycine ligase (ADP-forming) (EC 6.3.2.3), encoded by (peg.2092) or (peg.3456) or (peg.737).
Subsystem: Glutathione synthesis

- Pyruvate + L-Serine ⇌ L-Alanine + Hydroxypyruvate in the cytosol. L-Serine:pyruvate aminotransferase (EC 2.6.1.51), encoded by peg.4129.
- H2O + 5-10-Methenyltetrahydrofolate ⇌ H+ + 10-Formyltetrahydrofolate in the cytosol. 5,10-Methenyltetrahydrofolate 5-hydrolase(decyclizing) (EC 6.3.4.3), encoded by (peg.2916) or (peg.3991).
Subsystem: Serine-glyoxylate cycle

- Phosphate + H+ + Propionyl-CoA ⇌ CoA + Propionyl phosphate in the cytosol. acetyl-CoA:phosphate acetyltransferase (EC 2.3.1.8), encoded by (peg.2731) or (peg.2882).
Subsystem: Propanediol utilization

- NAD + Formate → NADH + CO2 in the cytosol. Formate:NAD+ oxidoreductase (EC 1.2.1.2), encoded by (peg.108) or (peg.4203) or (peg.4212) or (peg.519 and peg.520 and peg.521) or (peg.525).
Subsystem: Formate dehydrogenase

- Uracil + ribose-5-phosphate ⇌ H2O + Pseudouridine 5'-phosphate in the cytosol. Uracil hydro-lyase (adding D-ribose 5-phosphate) (EC 4.2.1.70), encoded by (peg.1856 and peg.2174 and peg.2750 and peg.2957 and peg.3415) or (peg.1856 and peg.2174 and peg.2750 and peg.2957 and peg.3449) or (peg.1856 and peg.2174 and peg.2750 and peg.3406 and peg.3415) or (peg.1856 and peg.2174 and peg.2750 and peg.3406 and peg.3449) or (peg.1856 and peg.2750 and peg.2957 and peg.3415 and peg.835) or (peg.1856 and peg.2750 and peg.2957 and peg.3449 and peg.835) or (peg.1856 and peg.2750 and peg.3406 and peg.3415 and peg.835) or (peg.1856 and peg.2750 and peg.3406 and peg.3449 and peg.835) or (peg.2780 and peg.3303) or (peg.3303 and peg.858).
Subsystem: tRNA processing

- NAD + Glycerate ⇌ NADH + H+ + Tartronate semialdehyde in the cytosol. (R)-Glycerate:NAD+ oxidoreductase (EC 1.1.1.60), encoded by peg.1873.
Subsystem: D-galactarate, D-glucarate and D-glycerate catabolism

- H2O + 6-phospho-D-glucono-1-5-lactone ⇌ H+ + 6-Phospho-D-gluconate in the cytosol. 6-Phospho-D-glucono-1,5-lactone lactonohydrolase (EC 3.1.1.31), encoded by peg.2050.
Subsystem: Entner-Doudoroff Pathway

- O2 + 4 H+ + 4 Cytochrome c2+ ⇌ 2 H2O + 4 Cytochrome c3+ in the cytosol. Ferrocytochrome-c:oxygen oxidoreductase (EC 1.9.3.1), encoded by (peg.2312 and peg.2313 and peg.2314 and peg.2315) or (peg.271) or (peg.274 and peg.275).
Subsystem: Terminal cytochrome C oxidases

- Acetyl-CoA + Succinyl-CoA ⇌ CoA + 3-Oxoadipyl-CoA in the cytosol. Succinyl-CoA:acetyl-CoA C-acyltransferase (EC 2.3.1.16), encoded by peg.3105.
Subsystem: Protocatechuate branch of beta-ketoadipate pathway

- H2O + 2 H+ + Urea → CO2 + 2 NH3 in the cytosol. Urea amidohydrolase (EC 3.5.1.5), encoded by peg.3632 and peg.3633 and peg.3634.
Subsystem: Urea decomposition

- Isocitrate ⇌ Succinate + Glyoxalate in the cytosol. Isocitrate glyoxylate-lyase (EC 4.1.3.1), encoded by peg.2371.
Subsystem: Glyoxylate Synthesis